One subsystem of Anaeromyxobacter dehalogenans 2CP-C SEED model (ModelSEED/ProjectNotebooks), a genome-scale metabolic model of Anaeromyxobacter dehalogenans: 8 reactions and 17 genes.

- 2-Oxoglutarate + L-Isoleucine ⇌ L-Glutamate + 3MOP in the cytosol. L-Isoleucine:2-oxoglutarate aminotransferase (EC 2.6.1.42), encoded by peg.1049 or peg.2646 or peg.3417.
- TPP + H+ + 3MOP → CO2 + 2-Methyl-1-hydroxybutyl-TPP in the cytosol. rxn07434 (EC 1.2.4.4), encoded by peg.1820 and peg.1821.
- Lipoamide + 2-Methyl-1-hydroxybutyl-TPP ⇌ TPP + S-(2-Methylbutanoyl)-dihydrolipoamide-E in the cytosol. rxn07435 (EC 1.2.4.4), encoded by peg.1820 and peg.1821.
- Dihydrolipoamide + 2-Methylbutyryl-CoA ⇌ CoA + S-(2-Methylbutanoyl)-dihydrolipoamide-E in the cytosol. (S)-2-methylbutanoyl-CoA:enzyme N6-(dihydrolipoyl)lysine (EC 2.3.1.168), encoded by peg.1819.
- NAD + 2-methyl-3-hydroxy-butyryl-CoA ⇌ NADH + H+ + 2-Methylacetoacetyl-CoA in the cytosol. (2S,3S)-3-hydroxy-2-methylbutanoyl-CoA:NAD+ oxidoreductase (EC 1.1.1.35), encoded by peg.1662.
- Acetyl-CoA + Propionyl-CoA ⇌ CoA + 2-Methylacetoacetyl-CoA in the cytosol. Propanoyl-CoA:acetyl-CoA C-acyltransferase (EC 2.3.1.16), encoded by peg.357 or peg.62.
- 2-methyl-3-hydroxy-butyryl-CoA ⇌ H2O + Tiglyl-CoA in the cytosol. (2S,3S)-3-Hydroxy-2-methylbutanoyl-CoA hydro-liase (EC 4.2.1.17), encoded by peg.1848 or peg.356 or peg.406.
- O2 + 2 2-Methylbutyryl-CoA → 2 H2O + 2 Tiglyl-CoA in the cytosol. (S)-2-methylbutanoyl-CoA:oxygen 2,3-oxidoreductase (EC 1.3.99.2), encoded by peg.1412 or peg.1642 or (peg.1659 and peg.1660) or peg.358.

Genes: peg.1049, peg.2646, peg.3417, peg.1662, peg.357, peg.62, peg.1820, peg.1821, peg.1819, peg.1848, peg.356, peg.406, peg.1412, peg.1642, peg.1659, peg.1660, peg.358

Subsystem: Isoleucine degradation